Nucleotide Metabolism in an organism or community that the file does not name
Subsystem of SRR9220645.asm1 (Gibbons-Lab/2021_microbiome_course_data), a genome-scale metabolic model of an organism or community that the file does not name. It holds 50 reactions and 21 genes.
The model file names no subsystems; reactions are grouped by the subsystem or pathway that their identifiers have in BiGG, VMH, KEGG or MetaCyc, so a group may be only a fragment of its pathway.

1. Adenylate kinase (Inorganic triphosphate) (ADK2), EC 2.7.4.3
   AMP + Inorganic triphosphate ⇌ ADP + Diphosphate  (cytosol)
   Genes: k141_210_23

2. Adenylate kinase (Inorganic triphosphate) (ADK2_1)
   AMP + Inorganic triphosphate ⇌ ADP + Diphosphate  (cytosol)
   Genes: k141_210_23

3. ADPribose diphosphatase (ADPRDP_1)
   ADPribose + H2O → AMP + Alpha-D-Ribose 5-phosphate + 2 H+  (cytosol)
   Genes: k141_84_11

4. NCAIR synthetase and NCAIR mutase (AIRC4)
   5-amino-1-(5-phospho-D-ribosyl)imidazole + ATP + Bicarbonate → 5-amino-1-(5-phospho-D-ribosyl)imidazole-4-carboxylate + ADP + H+ + Phosphate  (cytosol)
   Genes: k141_144_73 and k141_144_74

5. ATP pyridoxal 5'-phosphotransferase (ATPX5P)
   ATP + Pyridoxamine → ADP + Pyridoxamine 5'-phosphate + H+  (cytosol)
   Genes: k141_30_18

6. Carbamate kinase (CBMKr2)
   ATP + CO2 + Ammonium → ADP + Carbamoyl phosphate + 2 H+  (cytosol)
   Genes: k141_99_35

7. Aspartate carbamoyltransferase (ASPCT_2)
   L-Aspartate + Carbamoyl phosphate → N-Carbamoyl-L-aspartate + H+ + Phosphate  (cytosol)
   Genes: k141_29_11

8. DTTP cytidine 5'-phosphotransferase (CDDTPP)
   Cytidine + DTTP ⇌ CMP + DTDP + H+  (cytosol)
   Genes: k141_78_48

9. NAD kinase dTTP (NADKd)
   DTTP + NAD+ ⇌ DTDP + NADP+ + H+  (cytosol)
   Genes: k141_219_33

10. CMP deaminase (CMPDAi), EC 3.5.4.12
   CMP + H2O + H+ → Ammonium + UMP  (cytosol)
   Genes: k141_144_34

11. CTP synthase  NH3 (CTPS1), EC 6.3.4.2
   ATP + Ammonium + UTP → ADP + CTP + 2 H+ + Phosphate  (cytosol)
   Genes: k141_81_9

12. Cytidine kinase (ATP) (CYTDK1_1)
   ATP + Cytidine → ADP + CMP + H+  (cytosol)
   Genes: k141_78_48

13. Cytidine kinase (GTP) (CYTDK2_1)
   Cytidine + GTP → CMP + GDP + H+  (cytosol)
   Genes: k141_78_48

14. Cytidylate kinase (dCMP,dGTP) (CYTK11_1)
   Cytidine + DGTP ⇌ CMP + DGDP + H+  (cytosol)
   Genes: k141_78_48

15. DATP cytidine 5'-phosphotransferase (DACTPP)
   Cytidine + DATP → CMP + DADP + H+  (cytosol)
   Genes: k141_78_48

16. Deoxyadenosine kinase (DADNK_1)
   ATP + Deoxyadenosine → ADP + DAMP + H+  (cytosol)
   Genes: k141_140_5

17. DATP uridine 5'-phosphotransferase (DAUPP)
   DATP + Uridine → DADP + UMP + H+  (cytosol)
   Genes: k141_78_48

18. DCTP cytidine 5'-phosphotransferase (DCPP)
   Cytidine + DCTP → CMP + DCDP + H+  (cytosol)
   Genes: k141_78_48

19. ATP deoxyguanosine 5'-phosphotransferase (DGNSK_1)
   ATP + Deoxyguanosine → ADP + DGMP + H+  (cytosol)
   Genes: k141_140_5

20. DGTP uridine 5'-phosphotransferase (DGUPP)
   DGTP + Uridine → DGDP + UMP + H+  (cytosol)
   Genes: k141_78_48

21. Dihydoorotic acid dehydrogenase NAD (DHORD6)
   (S)-Dihydroorotate + NAD+ → H+ + NADH + Orotate  (cytosol)
   Genes: k141_29_6 and k141_29_7

22. Deoxyribokinase (DRBK_1)
   ATP + Deoxyribose → 2-Deoxy-D-ribose 5-phosphate + ADP + H+  (cytosol)
   Genes: k141_84_31

23. DTTP uridine 5'-phosphotransferase (DTUPP)
   DTTP + Uridine → DTDP + UMP + H+  (cytosol)
   Genes: k141_78_48

24. DUTP cytidine 5'-phosphotransferase (DUCYTP)
   Cytidine + DUTP → CMP + DUDP + H+  (cytosol)
   Genes: k141_78_48

25. Deoxyuridine phosphorylase (DURIPP_1)
   Deoxyuridine + Phosphate ⇌ 2-Deoxy-D-ribose 1-phosphate + Uracil  (cytosol)
   Genes: k141_226_14 or k141_226_23

26. Purine-nucleoside phosphorylase (Deoxyadenosine) (PUNP2_1)
   Deoxyadenosine + Phosphate ⇌ 2-Deoxy-D-ribose 1-phosphate + Adenine  (cytosol)
   Genes: k141_226_14

27. Purine-nucleoside phosphorylase (Deoxyguanosine) (PUNP4_1)
   Deoxyguanosine + Phosphate ⇌ 2-Deoxy-D-ribose 1-phosphate + Guanine  (cytosol)
   Genes: k141_226_14

28. Purine-nucleoside phosphorylase (Deoxyinosine) (PUNP6_1)
   Deoxyinosine + Phosphate ⇌ 2-Deoxy-D-ribose 1-phosphate + Hypoxanthine  (cytosol)
   Genes: k141_226_14

29. Purine-nucleoside phosphorylase (Inosine) (PUNP5_1)
   Inosine + Phosphate ⇌ Hypoxanthine + Alpha-D-Ribose 1-phosphate  (cytosol)
   Genes: k141_226_14

30. Purine-nucleoside phosphorylase (Adenosine) (PUNP1_1)
   Adenosine + Phosphate ⇌ Adenine + Alpha-D-Ribose 1-phosphate  (cytosol)
   Genes: k141_226_14

31. Purine-nucleoside phosphorylase (Xanthosine) (PUNP7_1)
   Phosphate + Xanthosine ⇌ Alpha-D-Ribose 1-phosphate + Xanthine  (cytosol)
   Genes: k141_226_14

32. Pyrimidine-nucleoside phosphorylase (cytosine) (PYNP1_1)
   Cytidine + Phosphate ⇌ Cytosine + Alpha-D-Ribose 1-phosphate  (cytosol)
   Genes: k141_226_23

33. DUTP uridine 5'-phosphotransferase (DUUPP)
   DUTP + Uridine → DUDP + UMP + H+  (cytosol)
   Genes: k141_78_48

34. Glutamyl-tRNA synthetase (GLUTRS_3)
   ATP + L-Glutamate + TRNA (Glu) → AMP + L-Glutamyl-tRNA(Glu) + Diphosphate  (cytosol)
   Genes: k141_85_6

35. 5-Methylcytosine aminohydrolase (MCSNAH), EC 3.5.4.1
   5-Methylcytosine + H2O + H+ → Ammonium + Thymine  (cytosol)
   Genes: k141_122_44

36. Nucleoside triphosphate pyrophosphorylase (ditp) (NTPP10_1)
   DITP(4-) + H2O → DIMP C10H12N4O7P + Diphosphate + H+  (cytosol)
   Genes: k141_98_69

37. Nucleoside triphosphate pyrophosphorylase (xtp) (NTPP11_1)
   H2O + XTP → Diphosphate + Xanthosine 5'-phosphate + H+  (cytosol)
   Genes: k141_98_69

38. Nucleoside triphosphate pyrophosphorylase (dgtp) (NTPP1_1)
   DGTP + H2O → DGMP + Diphosphate + H+  (cytosol)
   Genes: k141_98_69

39. Nucleoside triphosphate pyrophosphorylase (gtp) (NTPP2_1)
   GTP + H2O → GMP + Diphosphate + H+  (cytosol)
   Genes: k141_98_69

40. Nucleoside triphosphate pyrophosphorylase (utp) (NTPP8_1)
   H2O + UTP → Diphosphate + UMP + H+  (cytosol)
   Genes: k141_98_69

41. Nucleoside triphosphate pyrophosphorylase (itp) (NTPP9_1)
   H2O + ITP → IMP + Diphosphate + H+  (cytosol)
   Genes: k141_98_69

42. Purine-nucleoside phosphorylase (Guanosine) (PUNP3_1)
   Guanosine + Phosphate → Guanine + Alpha-D-Ribose 1-phosphate  (cytosol)
   Genes: k141_226_14

43. Pyrimidine-nucleoside phosphorylase (uracil) (PYNP2r_1)
   Phosphate + Uridine → Alpha-D-Ribose 1-phosphate + Uracil  (cytosol)
   Genes: k141_226_23

44. UTP cytidine 5'-phosphotransferase (UCPP)
   Cytidine + UTP → CMP + UDP + H+  (cytosol)
   Genes: k141_78_48

45. DCTP uridine 5'-phosphotransferase (UDCTPP)
   DCTP + Uridine → DCDP + UMP + H+  (cytosol)
   Genes: k141_78_48

46. UTP uridine 5'-phosphotransferase (UDUPP)
   Uridine + UTP → UDP + UMP + H+  (cytosol)
   Genes: k141_78_48

47. Uridine kinase (ATP:Uridine) (URIK1_1)
   ATP + Uridine → ADP + UMP + H+  (cytosol)
   Genes: k141_78_48

48. Uridine kinase (GTP:Uridine) (URIK2_1)
   GTP + Uridine → GDP + UMP + H+  (cytosol)
   Genes: k141_78_48

49. Uridine kinase (ITP:Uridine) (URIK3_1)
   ITP + Uridine → IDP + UMP + H+  (cytosol)
   Genes: k141_78_48

50. ITP cytidine 5'-phosphotransferase (UUPP)
   Cytidine + ITP → CMP + IDP + H+  (cytosol)
   Genes: k141_127_78